One subsystem of rc_C_griseus (natJimenez/eukaryo_methods), a genome-scale metabolic model of an organism or community that the file does not name: 15 reactions and 19 genes.
The model file names no subsystems; reactions are grouped by the subsystem or pathway that their identifiers have in BiGG, VMH, KEGG or MetaCyc, so a group may be only a fragment of its pathway.

- G01945 + H2O <-> G01977 + sulfate in the system. N-acetyl-D-galactosamine 6-sulfate 6-sulfohydrolase (EC 3.1.6.4), encoded by EGV94073.1. KEGG R07806.
- G01977 + H2O <-> D-Galactose + G13073 in the system. R07807 (EC 3.2.1.23), encoded by EGW04708.1 or EGV92945.1 or EGV92946.1 or EGW07412.1. KEGG R07807.
- G13073 + H2O <-> G13074 + sulfate in the system. N-acetyl-D-glucosamine-6-sulfate 6-sulfohydrolase (EC 3.1.6.14), encoded by EGW11952.1 or EGV97661.1 or EGW12786.1. KEGG R07808.
- G13074 + H2O <-> N-Acetyl-D-glucosamine + G01391 in the system. R07809 (EC 3.2.1.52), encoded by EGW03263.1 or EGW04522.1. KEGG R07809.
- G13038 + H2O <-> N-Acetyl-D-glucosamine + G13039 in the system. R07816 (EC 3.2.1.50), encoded by EGW08045.1. KEGG R07816.
- G13073 + H2O <-> N-acetyl-D-glucosamine 6-sulfate + G01391 in the system. R07810 (EC 3.2.1.52), encoded by EGW03263.1 or EGW04522.1. KEGG R07810.
- G13036 + H2O <-> G13037 + sulfate in the system. R07814 (EC 3.10.1.1), encoded by EGW08253.1. KEGG R07814.
- acetyl-CoA + G13037 <-> coenzyme A + G13038 in the system. acetyl-CoA:heparan-alpha-D-glucosaminide N-acetyltransferase (EC 2.3.1.78), encoded by EGV94653.1. KEGG R07815.
- G09660 + H2O <-> G02632 + sulfate in the system. N-acetyl-D-glucosamine-6-sulfate 6-sulfohydrolase (EC 3.1.6.14), encoded by EGW11952.1 or EGV97661.1 or EGW12786.1. KEGG R07819.
- G12336 + H2O <-> G13043 + sulfate in the system. N-acetyl-D-galactosamine-4-sulfate 4-sulfohydrolase (EC 3.1.6.12), encoded by EGV95636.1 or EGW06970.1. KEGG R07823.
- G13043 + H2O <-> N-Acetylgalactosamine + DWA-2 in the system. R07824 (EC 3.2.1.35), encoded by EGW08906.1 or EGV91673.1. KEGG R07824.
- G12336 + H2O <-> N-Acetylgalactosamine 4-sulfate + DWA-2 in the system. R07825 (EC 3.2.1.35), encoded by EGW08906.1 or EGV91673.1. KEGG R07825.
- G13035 + H2O <-> L-Iduronic acid + G13036 in the system. R07813 (EC 3.2.1.76), encoded by EGW07987.1. KEGG R07813.
- G13042 + H2O <-> L-Iduronic acid + G12336 in the system. R07822 (EC 3.2.1.76), encoded by EGW07987.1. KEGG R07822.
- G13040 + H2O <-> D-Glucuronate + G09660 in the system. R07818 (EC 3.2.1.31), encoded by EGW12667.1. KEGG R07818.

Genes: EGV94073.1, EGW04708.1, EGV92945.1, EGV92946.1, EGW07412.1, EGW11952.1, EGV97661.1, EGW12786.1, EGW03263.1, EGW04522.1, EGW07987.1, EGW08253.1, EGV94653.1, EGW08045.1, EGW12667.1, EGV95636.1, EGW06970.1, EGW08906.1, EGV91673.1

Subsystem: Glycosaminoglycan degradation